f_prausnitzii-checkpoint (TimBlokker/Metabolic_modeling): Porphyrin and chlorophyll metabolism
Organism: an organism or community that the file does not name
6 reactions.
The model file names no subsystems; reactions are grouped by the subsystem or pathway that their identifiers have in BiGG, VMH, KEGG or MetaCyc, so a group may be only a fragment of its pathway.

reaction | equation | compartment | EC | gene rule | PMID
cob(I)yrinic acid a,c-diamide adenosyltransferase | H+ + ATP(4-) + Cob(I)yrinate a,c diamide → Adenosyl cobyrinate diamide + Inorganic triphosphate | cytosolic | 2.5.1.17 | - | -
precorrin-3B C17-methyltransferase | S-Adenosyl-L-methionine + Precorrin 3B → 3 H+ + S-Adenosyl-L-homocysteine + Precorrin 4 | cytosolic | 2.1.1.131 | - | -
precorrin-4 C11-methyltransferase | S-Adenosyl-L-methionine + Precorrin 4 → H+ + S-Adenosyl-L-homocysteine + Precorrin 5 | cytosolic | 2.1.1.133 | - | -
precorrin-6A reductase | H+ + NADPH + Precorrin 6A → NADP+ + Precorrin 6B | cytosolic | 1.3.1.54 | - | -
precorrin-6Y C5,15-methyltransferase (decarboxylating) | 2 S-Adenosyl-L-methionine + Precorrin 6B → 2 H+ + CO2 + 2 S-Adenosyl-L-homocysteine + Precorrin 8 | cytosolic | 2.1.1.132 | - | -
Hydrogenobyrinate  <=> Hydrogenobyrinate a,c diamide | H2O + 2 ATP(4-) + 2 L-Glutamine + Hydrogenobyrinate → 2 H+ + 2 L-Glutamate + 2 ADP + Diphosphate + Hydrogenobyrinate a,c diamide | cytosolic | - | - | -